Cardiolipin Biosynthesis CL(18:0/18:4(6Z,9Z,12Z,15Z)/22:5(4Z,7Z,10Z,13Z,16Z)/16:0) (SMP0212940)

Organism: Homo sapiens
Category: Metabolite Pathway / Metabolic

Reactions among these elements:
1. Dihydroxyacetone phosphate + NADH => Glycerol 3-phosphate + NAD; catalysed by Glycerol-3-phosphate dehydrogenase [NAD(+)], cytoplasmic (GPD1)
2. LysoPA(18:0/0:0) + Stearidonoyl-CoA => Coenzyme A + PA(18:0/18:4(6Z,9Z,12Z,15Z)); catalysed by 1-Acyl-sn-glycerol-3-phosphate acyltransferase epsilon

Proteins:
Glycerol-3-phosphate dehydrogenase [NAD(+)], cytoplasmic (GPD1, P21695); 1-Acyl-sn-glycerol-3-phosphate acyltransferase epsilon (AGPAT5, Q9NUQ2); Phosphatidate cytidylyltransferase 2 (CDS2, O95674); CDP-diacylglycerol--glycerol-3-phosphate 3-phosphatidyltransferase, mitochondrial (PGS1, Q32NB8); Phosphatidylglycerophosphatase and protein-tyrosine phosphatase 1 (PTPMT1, Q8WUK0); Cardiolipin synthase (CRLS1, Q9UJA2); Glycerol-3-phosphate acyltransferase

Genes in the diagram:
GPAM

Metabolites:
CDP-DG(22:5(4Z,7Z,10Z,13Z,16Z)/16:0); Coenzyme A; Cytidine monophosphate; Cytidine triphosphate; Dihydroxyacetone phosphate; Glycerol 3-phosphate; Heptadecanoyl-CoA; Hydrogen Ion; LysoPA(18:0/0:0); NAD; NADH; PA(18:0/18:4(6Z,9Z,12Z,15Z)); PG(16:0/16:0); Phosphate; Pyrophosphate; Stearidonoyl-CoA; Water

Description:
Cardiolipin (CL) is an important component of the inner mitochondrial membrane where it constitutes about 20% of the total lipid composition. It is essential for the optimal function of numerous enzymes that are involved in mitochondrial energy metabolism (Wikipedia). Cardiolipin biosynthesis occurs mainly in the mitochondria, but there also exists an alternative synthesis route for CDP-diacylglycerol that takes place in the endoplasmic reticulum. This second route may supplement this pathway. All membrane-localized enzymes are coloured dark green in the image. First, dihydroxyacetone phosphate (or glycerone phosphate) from glycolysis is used by the cytosolic enzyme glycerol-3-phosphate dehydrogenase [NAD(+)] to synthesize sn-glycerol 3-phosphate. Second, the mitochondrial outer membrane enzyme glycerol-3-phosphate acyltransferase esterifies an acyl-group to the sn-1 position of sn-glycerol 3-phosphate to form 1-acyl-sn-glycerol 3-phosphate (lysophosphatidic acid or LPA). Third, the enzyme 1-acyl-sn-glycerol-3-phosphate acyltransferase converts LPA into phosphatidic acid (PA or 1,2-diacyl-sn-glycerol 3-phosphate) by esterifying an acyl-group to the sn-2 position of the glycerol backbone. PA is then transferred to the inner mitochondrial membrane to continue cardiolipin synthesis. Fourth, magnesium-dependent phosphatidate cytidylyltransferase catalyzes the conversion of PA into CDP-diacylglycerol. Fifth, CDP-diacylglycerol--glycerol-3-phosphate 3-phosphatidyltransferase synthesizes phosphatidylglycerophosphate (PGP). Sixth, phosphatidylglycerophosphatase and protein-tyrosine phosphatase dephosphorylates PGP to form phosphatidylglycerol (PG). Last, cardiolipin synthase catalyzes the synthesis of cardiolipin by transferring a phosphatidyl group from a second CDP-diacylglycerol to PG. It requires a divalent metal cation cofactor.

References:
PMID 16678169, PMID 21173190, PMID 22409430, PMID 16460752, PMID 24549054, PMID 7772607, PMID 14702039, PMID 17974005